Model Exported from COBRA Toolbox (ashi198/GSMM_internship): Inositol phosphate metabolism
Organism: an organism or community that the file does not name
9 reactions and 7 genes.

- Water + 1-phosphatidyl-1D-myo-inositol 3,4-bisphosphate(5-) => 1-phosphatidyl-1D-myo-inositol 3-phosphate(3-) + hydrogenphosphate in the cytoplasm. 1-Phosphatidyl-1D-Myo-Inositol-3, 4-Bisphosphate 4-Phosphohydrolase, encoded by fig|6666666.1014822.peg.1059.
- ATP + 1D-myo-inositol 1,4,5-trisphosphate(6-) => ADP + proton + 1D-myo-inositol 1,3,4,5-tetrakisphosphate(8-) in the cytoplasm. Inositol-1, 4, 5-Trisphosphate 3-Kinase, encoded by fig|6666666.1014822.peg.4550.
- Water + 1D-myo-inositol 1,3,4,5-tetrakisphosphate(8-) => 1D-myo-inositol 1,3,4-trisphosphate(6-) + hydrogenphosphate in the cytoplasm. Inositol-1, 3, 4, 5-Trisphosphate 5-Phosphatase, encoded by fig|6666666.1014822.peg.182.
- Water + 1D-myo-inositol 1,4,5-trisphosphate(6-) => (1R,2R,3R,4R,5R,6S)-2,3,5,6-tetrahydroxy-4-(phosphonatooxy)cyclohexyl phosphate + hydrogenphosphate in the cytoplasm. Inositol-1, 4, 5-Trisphosphate 5-Phosphatase, encoded by fig|6666666.1014822.peg.182.
- Water + 1D-myo-inositol 1-phosphate(2-) => myo-inositol + hydrogenphosphate in the cytoplasm. Myo-Inositol 1-Phosphatase (EC 3.1.3.25), encoded by fig|6666666.1014822.peg.832.
- Water + 1D-myo-Inositol 3,4-bisphosphate => 1D-myo-inositol 3-phosphate(2-) + hydrogenphosphate in the cytoplasm. Inositol-3, 4-Bisphosphate 4-Phosphatase (EC 3.1.3.66), encoded by fig|6666666.1014822.peg.1059.
- Water + 1D-myo-inositol 3-phosphate(2-) => myo-inositol + hydrogenphosphate in the cytoplasm. Myo-Inositol 3-Phosphatase (EC 3.1.3.25), encoded by fig|6666666.1014822.peg.832.
- Water + 1D-myo-inositol 4-phosphate(2-) => myo-inositol + hydrogenphosphate in the cytoplasm. Myo-Inositol 4-Phosphatase (EC 3.1.3.25), encoded by fig|6666666.1014822.peg.832.
- Water + myo-inositol hexakisphosphate(12-) <=> myo-inositol 1,3,4,5,6-pentakisphosphate(10-) + hydrogenphosphate in the cytoplasm. myo-Inositol-hexakisphosphate 6-phosphohydrolase, encoded by fig|6666666.1014822.peg.2229 or fig|6666666.1014822.peg.4952 or fig|6666666.1014822.peg.3866.